A KEGG organism pathway
Organism: Sphingobium wenxiniae (Prokaryotes > Bacteria > Alphaproteobacteria > Sphingobium) (part 6 of 8)
Genes are placed on KEGG's reference pathway by orthology. The organism may not use every step.

[Further reactions]
* S-Adenosyl-L-homocysteine <=> S-Ribosyl-L-homocysteine. S-Adenosyl-L-homocysteine + H2O <=> S-Ribosyl-L-homocysteine + Adenine (R00194, EC 3.2.2.9). Catalysed by adenosylhomocysteine nucleosidase: ATN00_06835.
* Ammonia <=> L-Glutamine. ATP + L-Glutamate + Ammonia <=> ADP + Orthophosphate + L-Glutamine (R00253, EC 6.3.1.2). Catalysed by glutamine synthetase: glnA (ATN00_15785).
* Very-long-chain acyl-CoA <=> Very-long-chain alpha-carboxyacyl-CoA. ATP + Very-long-chain acyl-CoA + HCO3- <=> ADP + Orthophosphate + Very-long-chain alpha-carboxyacyl-CoA (R13256, EC 6.4.1.-). Catalysed by acetyl-CoA/propionyl-CoA/long-chain acyl-CoA carboxylase, biotin carboxylase, biotin carboxyl carrier protein: ATN00_15560.
* (2R)-3-Sulfolactate <=> 3-Sulfopyruvate. (2R)-3-Sulfolactate + NAD+ <=> 3-Sulfopyruvate + NADH + H+ (R07136, EC 1.1.1.37). Catalysed by malate dehydrogenase: ATN00_19025.
* 3-Oxopropanoate <=> Acetyl-CoA. 3-Oxopropanoate + CoA + NAD+ <=> Acetyl-CoA + CO2 + NADH + H+ (R00705, EC 1.2.1.18, 1.2.1.27). Catalysed by malonate-semialdehyde dehydrogenase (acetylating) / methylmalonate-semialdehyde dehydrogenase: ATN00_18045.
* 3-Oxopropanoate <=> Acetyl-CoA. 3-Oxopropanoate + CoA + NADP+ <=> Acetyl-CoA + CO2 + NADPH + H+ (R00706, EC 1.2.1.18). Catalysed by malonate-semialdehyde dehydrogenase (acetylating) / methylmalonate-semialdehyde dehydrogenase: ATN00_18045.
* Palmitoyl-CoA <=> 3-Dehydrosphinganine. Palmitoyl-CoA + L-Serine <=> 3-Dehydrosphinganine + CoA + CO2 (R01281, EC 2.3.1.50). Catalysed by serine palmitoyltransferase: ATN00_09535.
* 2-Hydroxycyclohexane-1-carbonyl-CoA <=> 2-Oxocyclohexane-1-carbonyl-CoA. 2-Hydroxycyclohexane-1-carbonyl-CoA + NAD+ <=> 2-Oxocyclohexane-1-carbonyl-CoA + NADH + H+ (R05582, EC 1.1.1.-). Catalysed by 2-hydroxycyclohexanecarboxyl-CoA dehydrogenase: ATN00_03085, ATN00_17610.
* Acetoacetate <=> (R)-3-Hydroxybutanoate. (R)-3-Hydroxybutanoate + NAD+ <=> Acetoacetate + NADH + H+ (R01361, EC 1.1.1.30). Catalysed by 3-hydroxybutyrate dehydrogenase: ATN00_08515.
* UDP-glucose <=> Amylose. UDP-glucose + Amylose <=> UDP + Amylose (R00292, EC 2.4.1.11). Catalysed by glycogen synthase: ATN00_00330.
* Uracil <=> (Z)-3-Ureidoacrylate peracid. Uracil + Reduced FMN + Oxygen <=> (Z)-3-Ureidoacrylate peracid + FMN (R09936, EC 1.14.99.46). Catalysed by flavin reductase: ATN00_12980.
* L-Serine <=> Pyruvate. L-Serine <=> Pyruvate + Ammonia (R00220, EC 4.3.1.19). Catalysed by threonine dehydratase: ATN00_15835.
* 3-Aminopropanal <=> beta-Alanine. 3-Aminopropanal + NAD+ + H2O <=> beta-Alanine + NADH + H+ (R00904, EC 1.2.1.3). Catalysed by aldehyde dehydrogenase (NAD+): ATN00_07585.
* 8-Amino-7-(carboxyamino)nonanoate <=> Dethiobiotin. 8-Amino-7-(carboxyamino)nonanoate + ATP <=> Dethiobiotin + ADP + Orthophosphate (R12934, EC 6.3.3.3). Catalysed by dethiobiotin synthetase: ATN00_02575.
* L-Histidine <=> Hercynine. L-Histidine + 3 S-Adenosyl-L-methionine + H+ <=> Hercynine + 3 S-Adenosyl-L-homocysteine (R01169, EC 2.1.1.44). Catalysed by L-histidine Nalpha-methyltransferase: ATN00_09735.
* 1D-myo-Inositol 3-phosphate <=> myo-Inositol. 1D-myo-Inositol 3-phosphate + H2O <=> myo-Inositol + Orthophosphate (R01187, EC 3.1.3.25). Catalysed by myo-inositol-1(or 4)-monophosphatase: ATN00_03300, ATN00_16810.
* N4-Acetylaminobutanal <=> 4-Acetamidobutanoate. N4-Acetylaminobutanal + NAD+ + H2O <=> 4-Acetamidobutanoate + NADH + H+ (R05050, EC 1.2.1.3). Catalysed by aldehyde dehydrogenase (NAD+): ATN00_07585.
* UDP-alpha-D-galactose <=> UDP-glucose. UDP-glucose <=> UDP-alpha-D-galactose (R00291, EC 5.1.3.2). Catalysed by UDP-glucose 4-epimerase: ATN00_11700.
* 1-Acyl-sn-glycerol 3-phosphate <=> Phosphatidate. Phosphatidate + CoA <=> 1-Acyl-sn-glycerol 3-phosphate + Acyl-CoA (R02241, EC 2.3.1.51). Catalysed by 1-acyl-sn-glycerol-3-phosphate acyltransferase: ATN00_02930.
* 2,5-Dioxopentanoate <=> 2-Oxoglutarate. 2,5-Dioxopentanoate + NADP+ + H2O <=> 2-Oxoglutarate + NADPH + H+ (R00264, EC 1.2.1.3). Catalysed by aldehyde dehydrogenase (NAD+): ATN00_07585.
* (S)-1-Pyrroline-5-carboxylate <=> L-Proline. L-Proline + NAD+ <=> (S)-1-Pyrroline-5-carboxylate + NADH + H+ (R01248, EC 1.5.1.2). Catalysed by pyrroline-5-carboxylate reductase: ATN00_18515.
* 3-(Methylthio)propanoyl-CoA <=> 3-(Methylthio)acryloyl-CoA. 3-(Methylthio)propanoyl-CoA + Acceptor <=> 3-(Methylthio)acryloyl-CoA + Reduced acceptor (R11130, EC 1.3.99.41). Catalysed by 3-(methylsulfanyl)propanoyl-CoA dehydrogenase: ATN00_10585, ATN00_18200.
* Prephenate <=> 3-(4-Hydroxyphenyl)pyruvate. Prephenate + NAD+ <=> 3-(4-Hydroxyphenyl)pyruvate + CO2 + NADH + H+ (R01728, EC 1.3.1.12). Catalysed by cyclohexadieny/prephenate dehydrogenase: ATN00_02925.
* Succinate semialdehyde <=> Succinate. Succinate semialdehyde + NAD+ + H2O <=> Succinate + NADH + H+ (R00713, EC 1.2.1.16). Catalysed by succinate-semialdehyde dehydrogenase / glutarate-semialdehyde dehydrogenase: gabD.
* Succinate semialdehyde <=> Succinate. Succinate semialdehyde + NADP+ + H2O <=> Succinate + NADPH + H+ (R00714, EC 1.2.1.16, 1.2.1.79). Catalysed by succinate-semialdehyde dehydrogenase / glutarate-semialdehyde dehydrogenase: gabD.
* L-Arogenate <=> L-Tyrosine. L-Arogenate + NAD+ <=> L-Tyrosine + CO2 + NADH + H+ (R00732, EC 1.3.1.43). Catalysed by cyclohexadieny/prephenate dehydrogenase: ATN00_02925.
* Benzyl alcohol <=> Benzaldehyde. Benzyl alcohol + NAD+ <=> Benzaldehyde + NADH + H+ (R01763, EC 1.1.1.90). Catalysed by aryl-alcohol dehydrogenase: ATN00_07685.
* Phthalate <=> cis-4,5-Dihydroxycyclohexa-1(6),2-diene-1,2-dicarboxylate. Phthalate + Oxygen + NADH + H+ <=> cis-4,5-Dihydroxycyclohexa-1(6),2-diene-1,2-dicarboxylate + NAD+ (R03630, EC 1.14.12.7). Catalysed by phthalate 4,5-dioxygenase: ATN00_07605.
* L-Arogenate <=> L-Phenylalanine. L-Arogenate <=> L-Phenylalanine + H2O + CO2 (R00691, EC 4.2.1.51). Catalysed by prephenate dehydratase: ATN00_19905.
* L-Ornithine <=> Putrescine. L-Ornithine <=> Putrescine + CO2 (R00670, EC 4.1.1.17). Catalysed by ornithine decarboxylase: ATN00_13050.
* D-Glucose 1-phosphate <=> D-Glucose 6-phosphate (R08639, EC 5.4.2.2). Catalysed by phosphoglucomutase: ATN00_13575.
* D-Arginine <=> 5-Guanidino-2-oxopentanoate. D-Arginine + Acceptor + H2O <=> 5-Guanidino-2-oxopentanoate + Ammonia + Reduced acceptor (R11018, EC 1.4.99.6). Catalysed by D-arginine dehydrogenase: ATN00_09310.
* Hexadecanoic acid <=> Palmitoyl-CoA. ATP + Hexadecanoic acid + CoA <=> AMP + Palmitoyl-CoA + Diphosphate (R01280, EC 6.2.1.3). Catalysed by long-chain-fatty-acid---CoA ligase: ATN00_03380, ATN00_15555, ATN00_17105.
* Ubiquinone + NADH + H+ => Ubiquinol + NAD+. Ubiquinone + NADH + H+ + 4 H+ <=> Ubiquinol + NAD+ + 4 H+ (R11945, EC 7.1.1.2). Catalysed by NADH-quinone oxidoreductase subunit C: ATN00_16795; NADH-quinone oxidoreductase subunit D: ATN00_16790; NADH-quinone oxidoreductase subunit E: ATN00_16785; NADH-quinone oxidoreductase subunit F: ATN00_16780; NADH-quinone oxidoreductase subunit G: ATN00_16775; NADH-quinone oxidoreductase subunit H: ATN00_16770; NADH-quinone oxidoreductase subunit I: ATN00_16765; NADH-quinone oxidoreductase subunit J: ATN00_16760; NADH-quinone oxidoreductase subunit K: ATN00_16755; NADH-quinone oxidoreductase subunit L: ATN00_16750; NADH-quinone oxidoreductase subunit M: ATN00_16745; NADH-quinone oxidoreductase subunit N: ATN00_16740.
* D-Ribose 5-phosphate <=> 5-Phospho-alpha-D-ribose 1-diphosphate. ATP + D-Ribose 5-phosphate <=> AMP + 5-Phospho-alpha-D-ribose 1-diphosphate (R01049, EC 2.7.6.1). Catalysed by ribose-phosphate pyrophosphokinase: ATN00_02840, ATN00_15120, ATN00_20855.
* 2-Oxoadipate <=> Glutaryl-CoA. 2-Oxoadipate + CoA + NAD+ <=> Glutaryl-CoA + CO2 + NADH + H+ (R01933, EC 1.2.1.-). Catalysed by dihydrolipoyl dehydrogenase: ATN00_14280, ATN00_19005; 2-oxoglutarate dehydrogenase E2 component (dihydrolipoamide succinyltransferase): ATN00_19010.
* Malonyl-[acyl-carrier protein] + Hexadecanoyl-[acp] <=> 3-Oxostearoyl-[acp]. Hexadecanoyl-[acp] + Malonyl-[acyl-carrier protein] <=> 3-Oxostearoyl-[acp] + Acyl-carrier protein + CO2 (R07762, EC 2.3.1.179). Catalysed by 3-oxoacyl-[acyl-carrier-protein] synthase II: ATN00_11850.
* 3-Oxostearoyl-[acp] <=> (3R)-3-Hydroxyoctadecanoyl-[acyl-carrier protein]. 3-Oxostearoyl-[acp] + NADPH + H+ <=> (3R)-3-Hydroxyoctadecanoyl-[acyl-carrier protein] + NADP+ (R07763, EC 1.1.1.100). Catalysed by 3-oxoacyl-[acyl-carrier protein] reductase: ATN00_07615, ATN00_10025, ATN00_11835, ATN00_17525, ATN00_17685.
* (3R)-3-Hydroxyoctadecanoyl-[acyl-carrier protein] <=> (2E)-Octadecenoyl-[acp]. (3R)-3-Hydroxyoctadecanoyl-[acyl-carrier protein] <=> (2E)-Octadecenoyl-[acp] + H2O (R07764, EC 2.3.1.-, 4.2.1.-). Catalysed by 3-hydroxyacyl-[acyl-carrier-protein] dehydratase: ATN00_08605.
* (2E)-Octadecenoyl-[acp] <=> Octadecanoyl-[acyl-carrier protein]. (2E)-Octadecenoyl-[acp] + NADH + H+ <=> Octadecanoyl-[acyl-carrier protein] + NAD+ (R07765, EC 1.3.1.9). Catalysed by enoyl-[acyl-carrier protein] reductase I: ATN00_16320; enoyl-[acyl-carrier protein] reductase II: ATN00_05835.
* Retinol <=> Retinal. Retinol + NAD+ <=> Retinal + NADH + H+ (R02124, EC 1.1.1.1). Catalysed by S-(hydroxymethyl)glutathione dehydrogenase / alcohol dehydrogenase: ATN00_07670, ATN00_10165, ATN00_21465; alcohol dehydrogenase, propanol-preferring: ATN00_15140, ATN00_20945.
* CoA <=> Acyl-carrier protein. CoA + Apo-[acyl-carrier protein] <=> Adenosine 3',5'-bisphosphate + Acyl-carrier protein (R01625, EC 2.7.8.7). Catalysed by holo-[acyl-carrier protein] synthase: ATN00_05930.
* Pantetheine 4'-phosphate <=> Dephospho-CoA. Dephospho-CoA + H2O <=> Pantetheine 4'-phosphate + AMP (R03036, EC 3.6.1.9). Catalysed by nucleoside triphosphate diphosphatase: mazG (ATN00_13930).
* Acetoacetyl-CoA <=> Acetoacetate. Succinyl-CoA + Acetoacetate <=> Succinate + Acetoacetyl-CoA (R00410, EC 2.8.3.5). Catalysed by 3-oxoacid CoA-transferase subunit A: ATN00_11110, ATN00_19575; 3-oxoacid CoA-transferase subunit B: ATN00_19570.
* Acetoacetyl-CoA <=> (S)-3-Hydroxybutanoyl-CoA. (S)-3-Hydroxybutanoyl-CoA + NADP+ <=> Acetoacetyl-CoA + NADPH + H+ (R01976, EC 1.1.1.157). Catalysed by 3-hydroxybutyryl-CoA dehydrogenase: ATN00_04010.
* (S)-3-Hydroxybutanoyl-CoA <=> (R)-3-Hydroxybutanoyl-CoA (R03276, EC 5.1.2.3). Catalysed by 3-hydroxyacyl-CoA dehydrogenase / enoyl-CoA hydratase / 3-hydroxybutyryl-CoA epimerase: ATN00_11705, ATN00_17540.
* (R)-3-Hydroxybutanoyl-CoA <=> Poly-beta-hydroxybutyrate. n (R)-3-Hydroxybutanoyl-CoA <=> Poly-beta-hydroxybutyrate + n CoA (R04254, EC 2.3.1.304). Catalysed by poly[(R)-3-hydroxyalkanoate] polymerase subunit PhaC: ATN00_05890, ATN00_13200, ATN00_14785, ATN00_20980.
* Poly-beta-hydroxybutyrate <=> (R)-3-((R)-3-Hydroxybutanoyloxy)butanoate. Poly-beta-hydroxybutyrate + H2O <=> Poly[(R)-3-hydroxybutanoate]x + (R)-3-((R)-3-Hydroxybutanoyloxy)butanoate (R05118, EC 3.1.1.75). Catalysed by poly(3-hydroxybutyrate) depolymerase: ATN00_10825.
* Propanoyl-CoA <=> Propanoyl phosphate. Propanoyl-CoA + Orthophosphate <=> Propanoyl phosphate + CoA (R00921, EC 2.3.1.8). Catalysed by phosphate acetyltransferase: ATN00_14790.
* Propanoyl-CoA <=> 2-Methylacetoacetyl-CoA. Propanoyl-CoA + Acetyl-CoA <=> CoA + 2-Methylacetoacetyl-CoA (R00927, EC 2.3.1.16). Catalysed by acetyl-CoA acyltransferase: ATN00_15545.
* Propanoyl-CoA <=> Enzyme N6-(S-propyldihydrolipoyl)lysine. Propanoyl-CoA + Enzyme N6-(dihydrolipoyl)lysine <=> CoA + Enzyme N6-(S-propyldihydrolipoyl)lysine (R10998, EC 2.3.1.168). Catalysed by 2-oxoisovalerate dehydrogenase E2 component (dihydrolipoyl transacylase): ATN00_16900.
* 2-Chloro-3-oxoadipate <=> 2,5-Dichloro-4-oxohex-2-enedioate. 2,5-Dichloro-4-oxohex-2-enedioate + 2 NADH + 2 H+ <=> 2-Chloro-3-oxoadipate + Hydrochloric acid + 2 NAD+ (R06848, EC 1.3.1.32). Catalysed by maleylacetate reductase: ATN00_00815, ATN00_11095.
* 2,5-Dichloro-4-oxohex-2-enedioate <=> 2,5-Dichloro-carboxymethylenebut-2-en-4-olide. 2,5-Dichloro-carboxymethylenebut-2-en-4-olide + H2O <=> 2,5-Dichloro-4-oxohex-2-enedioate (R06835, EC 3.1.1.45). Catalysed by carboxymethylenebutenolidase: ATN00_03775, ATN00_06300, ATN00_15590.
* L-Glutamate <=> L-Glutamine. L-Glutamine + H2O <=> L-Glutamate + Ammonia (R00256, EC 3.5.1.2, 6.3.5.5). Catalysed by carbamoyl-phosphate synthase large subunit: ATN00_16220; carbamoyl-phosphate synthase small subunit: ATN00_16230; phosphoribosylformylglycinamidine synthase subunit PurQ / glutaminase: ATN00_14420.
* L-Glutamate <=> D-Glutamate (R00260, EC 5.1.1.3). Catalysed by glutamate racemase: ATN00_13090.
* 2-Oxoglutarate <=> L-Glutamate. 2 L-Glutamate + NADP+ <=> L-Glutamine + 2-Oxoglutarate + NADPH + H+ (R00114, EC 1.4.1.13). Catalysed by glutamate synthase (NADPH) large chain: ATN00_01680; glutamate synthase (NADPH) small chain: ATN00_01670.
* L-Glutamate <=> (S)-1-Pyrroline-5-carboxylate. (S)-1-Pyrroline-5-carboxylate + NAD+ + 2 H2O <=> L-Glutamate + NADH + H+ (R00707, EC 1.2.1.88). Catalysed by RHH-type transcriptional regulator, proline utilization regulon repressor / proline dehydrogenase / delta 1-pyrroline-5-carboxylate dehydrogenase: putA.
* 2-Oxoglutarate <=> L-Glutamate. L-Glutamate + NAD+ + H2O <=> 2-Oxoglutarate + Ammonia + NADH + H+ (R00243, EC 1.4.1.2). Catalysed by glutamate dehydrogenase: ATN00_10200.
* (4R)-4-Hydroxy-2-oxoglutarate <=> L-erythro-4-Hydroxyglutamate. L-erythro-4-Hydroxyglutamate + 2-Oxoglutarate <=> (4R)-4-Hydroxy-2-oxoglutarate + L-Glutamate (R05052, EC 2.6.1.1). Catalysed by aspartate aminotransferase: ATN00_00075.
* L-erythro-4-Hydroxyglutamate <=> L-1-Pyrroline-3-hydroxy-5-carboxylate. L-1-Pyrroline-3-hydroxy-5-carboxylate + NAD+ + 2 H2O <=> L-erythro-4-Hydroxyglutamate + NADH + H+ (R04444, EC 1.2.1.88). Catalysed by RHH-type transcriptional regulator, proline utilization regulon repressor / proline dehydrogenase / delta 1-pyrroline-5-carboxylate dehydrogenase: putA.
* L-erythro-4-Hydroxyglutamate <=> L-1-Pyrroline-3-hydroxy-5-carboxylate. L-1-Pyrroline-3-hydroxy-5-carboxylate + NADP+ + 2 H2O <=> L-erythro-4-Hydroxyglutamate + NADPH + H+ (R04445, EC 1.2.1.88). Catalysed by RHH-type transcriptional regulator, proline utilization regulon repressor / proline dehydrogenase / delta 1-pyrroline-5-carboxylate dehydrogenase: putA.
* L-erythro-4-Hydroxyglutamate <=> L-4-Hydroxyglutamate semialdehyde. L-erythro-4-Hydroxyglutamate + NADH + H+ <=> L-4-Hydroxyglutamate semialdehyde + NAD+ + H2O (R05051, EC 1.2.1.88). Catalysed by RHH-type transcriptional regulator, proline utilization regulon repressor / proline dehydrogenase / delta 1-pyrroline-5-carboxylate dehydrogenase: putA.
* (4R)-4-Hydroxy-2-oxoglutarate <=> L-erythro-4-Hydroxyglutamate. D-Aspartate + (4R)-4-Hydroxy-2-oxoglutarate <=> Oxaloacetate + L-erythro-4-Hydroxyglutamate (R05053, EC 2.6.1.21). Catalysed by D-alanine transaminase: ATN00_06110.
* Glycine <=> L-Threonine. L-Threonine <=> Glycine + Acetaldehyde (R00751, EC 4.1.2.48). Catalysed by threonine aldolase: ATN00_04145.
* L-Aspartate <=> D-Aspartate (R00491, EC 5.1.1.13). Catalysed by aspartate racemase: ATN00_09260.
* Acetate <=> Acetyl adenylate. ATP + Acetate <=> Diphosphate + Acetyl adenylate (R00316, EC 6.2.1.1). Catalysed by acetyl-CoA synthetase: ATN00_04160.
* Acetyl adenylate <=> Acetyl-CoA. Acetyl adenylate + CoA <=> AMP + Acetyl-CoA (R00236, EC 6.2.1.1). Catalysed by acetyl-CoA synthetase: ATN00_04160.
* Acetaldehyde <=> Acetate. Acetaldehyde + NAD+ + H2O <=> Acetate + NADH + H+ (R00710, EC 1.2.1.3). Catalysed by aldehyde dehydrogenase (NAD+): ATN00_07585.
* Acetaldehyde <=> Acetate. Acetaldehyde + NADP+ + H2O <=> Acetate + NADPH + H+ (R00711, EC 1.2.1.-). Catalysed by aldehyde dehydrogenase: ATN00_20950.
* alpha-D-Ribose 1,2-cyclic phosphate 5-phosphate <=> D-Ribose 1,5-bisphosphate. alpha-D-Ribose 1,2-cyclic phosphate 5-phosphate + H2O <=> D-Ribose 1,5-bisphosphate (R10205, EC 3.1.4.55). Catalysed by phosphoribosyl 1,2-cyclic phosphate phosphodiesterase: ATN00_13900.
* Acetyl phosphate <=> Acetate. Acetyl phosphate + H2O <=> Acetate + Orthophosphate (R00317, EC 3.6.1.7). Catalysed by acylphosphatase: ATN00_14000.
* Pyruvate <=> Acetyl-CoA. Pyruvate + CoA + NAD+ <=> Acetyl-CoA + CO2 + NADH + H+ (R00209, EC 1.2.1.104). Catalysed by pyruvate dehydrogenase E1 component subunit alpha: ATN00_16170; pyruvate dehydrogenase E1 component subunit beta: ATN00_16165; dihydrolipoyl dehydrogenase: ATN00_14280, ATN00_19005; pyruvate dehydrogenase E2 component (dihydrolipoyllysine-residue acetyltransferase): ATN00_14290.
* Pyruvate <=> L-Cysteine. L-Cysteine + H2O <=> Hydrogen sulfide + Pyruvate + Ammonia (R00782, EC 4.4.1.13). Catalysed by cysteine-S-conjugate beta-lyase: ATN00_16355.
* L-Cystine <=> Thiocysteine. L-Cystine + H2O <=> Pyruvate + Ammonia + Thiocysteine (R02408, EC 4.4.1.13). Catalysed by cysteine-S-conjugate beta-lyase: ATN00_16355.
* L-Cysteate <=> 3-Sulfopyruvate. L-Cysteate + 2-Oxoglutarate <=> 3-Sulfopyruvate + L-Glutamate (R02433, EC 2.6.1.1). Catalysed by aspartate aminotransferase: ATN00_00075.
* Pyruvate <=> D-Alanine. D-Alanine + 2-Oxoglutarate <=> Pyruvate + D-Glutamate (R01148, EC 2.6.1.21). Catalysed by D-alanine transaminase: ATN00_06110.
* D-Alanine <=> D-Alanyl-D-alanine. ATP + 2 D-Alanine <=> ADP + Orthophosphate + D-Alanyl-D-alanine (R01150, EC 6.3.2.4). Catalysed by D-alanine-D-alanine ligase: ATN00_09465.
* Pyruvate <=> D-Alanine. D-Amino acid + Pyruvate <=> 2-Oxo acid + D-Alanine (R01344, EC 2.6.1.21). Catalysed by D-alanine transaminase: ATN00_06110.
* Pyruvate <=> Mercaptopyruvate. Mercaptopyruvate + Thioredoxin <=> Hydrogen sulfide + Pyruvate + Thioredoxin disulfide (R03105, EC 2.8.1.2). Catalysed by thiosulfate/3-mercaptopyruvate sulfurtransferase: sseA (ATN00_16350).
* 3-Sulfinylpyruvate <=> 3-Sulfino-L-alanine. 3-Sulfino-L-alanine + 2-Oxoglutarate <=> 3-Sulfinylpyruvate + L-Glutamate (R02619, EC 2.6.1.1). Catalysed by aspartate aminotransferase: ATN00_00075.
* L-Cysteine + [Enzyme]-cysteine <=> [Enzyme]-S-sulfanylcysteine. [Enzyme]-cysteine + L-Cysteine <=> [Enzyme]-S-sulfanylcysteine + L-Alanine (R07460, EC 2.8.1.7). Catalysed by cysteine desulfurase: ATN00_13330, ATN00_13335.
* Mercaptopyruvate <=> L-Cysteine. L-Cysteine + 2-Oxoglutarate <=> Mercaptopyruvate + Glutamate (R00896, EC 2.6.1.1). Catalysed by aspartate aminotransferase: ATN00_00075.
* Phosphoenolpyruvate <=> Pyruvate. Nucleoside triphosphate + Pyruvate <=> NDP + Phosphoenolpyruvate (R02320, EC 2.7.1.40). Catalysed by pyruvate kinase: ATN00_18270.
* Phosphoenolpyruvate <=> Enolpyruvoyl-2-diphospho-5'-guanosine. Phosphoenolpyruvate + GTP <=> Enolpyruvoyl-2-diphospho-5'-guanosine + Diphosphate (R12646, EC 2.7.7.105). Catalysed by 2-phospho-L-lactate/phosphoenolpyruvate guanylyltransferase: ATN00_13430.
* Enolpyruvoyl-2-diphospho-5'-guanosine <=> Dehydro coenzyme F420-0. Enolpyruvoyl-2-diphospho-5'-guanosine + 7,8-Didemethyl-8-hydroxy-5-deazariboflavin <=> GMP + Dehydro coenzyme F420-0 (R12648, EC 2.7.8.28). Catalysed by LPPG:FO 2-phospho-L-lactate transferase: ATN00_13425.
* Oxaloacetate <=> L-Aspartate. L-Aspartate + H2O + Oxygen <=> Oxaloacetate + Ammonia + Hydrogen peroxide (R00357, EC 1.4.3.16). Catalysed by L-aspartate oxidase: ATN00_19730.
* Glyoxylate <=> Glycolate. Glycolate + NAD+ <=> Glyoxylate + NADH + H+ (R00717, EC 1.1.1.26). Catalysed by glyoxylate reductase: ATN00_10770.
* 2-Oxoglutarate <=> Succinyl-CoA. 2-Oxoglutarate + CoA + NAD+ <=> Succinyl-CoA + CO2 + NADH + H+ (R08549, EC 1.2.1.105). Catalysed by 2-oxoglutarate dehydrogenase E1 component: sucA; dihydrolipoyl dehydrogenase: ATN00_14280, ATN00_19005; 2-oxoglutarate dehydrogenase E2 component (dihydrolipoamide succinyltransferase): ATN00_19010.
* D-Glutamate <=> D-Glutamine. D-Glutamine + H2O <=> D-Glutamate + Ammonia (R01579, EC 3.5.1.2). Catalysed by phosphoribosylformylglycinamidine synthase subunit PurQ / glutaminase: ATN00_14420.
* 2-Methylpropanoyl-CoA <=> 2-Methylprop-2-enoyl-CoA. 2-Methylpropanoyl-CoA + Acceptor <=> 2-Methylprop-2-enoyl-CoA + Reduced acceptor (R02661, EC 1.3.8.7). Catalysed by acyl-CoA dehydrogenase: ATN00_00930, ATN00_17585.
* 2-Methylprop-2-enoyl-CoA <=> (S)-3-Hydroxyisobutyryl-CoA. 2-Methylprop-2-enoyl-CoA + H2O <=> (S)-3-Hydroxyisobutyryl-CoA (R04224, EC 4.2.1.17). Catalysed by enoyl-CoA hydratase: ATN00_11735, ATN00_15540; 3-hydroxyacyl-CoA dehydrogenase / enoyl-CoA hydratase / 3-hydroxybutyryl-CoA epimerase: ATN00_11705, ATN00_17540.
* (S)-3-Hydroxyisobutyrate <=> (S)-Methylmalonate semialdehyde. (S)-3-Hydroxyisobutyrate + NAD+ <=> (S)-Methylmalonate semialdehyde + NADH + H+ (R05066, EC 1.1.1.31). Catalysed by 3-hydroxyisobutyrate dehydrogenase: ATN00_09765, ATN00_09960, ATN00_18030.
* (S)-Methylmalonate semialdehyde <=> Propanoyl-CoA. (S)-Methylmalonate semialdehyde + CoA + NAD+ <=> Propanoyl-CoA + CO2 + NADH + H+ (R00935, EC 1.2.1.27). Catalysed by malonate-semialdehyde dehydrogenase (acetylating) / methylmalonate-semialdehyde dehydrogenase: ATN00_18045.
* (S)-Methylmalonate semialdehyde <=> Methylmalonate. (S)-Methylmalonate semialdehyde + NAD+ + H2O <=> Methylmalonate + NADH + H+ (R03869, EC 1.2.1.3). Catalysed by aldehyde dehydrogenase (NAD+): ATN00_07585.
* 2-Methylpropanoyl-CoA <=> [Dihydrolipoyllysine-residue (2-methylpropanoyl)transferase] S-(2-methylpropanoyl)dihydrolipoyllysine. 2-Methylpropanoyl-CoA + Enzyme N6-(dihydrolipoyl)lysine <=> CoA + [Dihydrolipoyllysine-residue (2-methylpropanoyl)transferase] S-(2-methylpropanoyl)dihydrolipoyllysine (R02662, EC 2.3.1.168). Catalysed by 2-oxoisovalerate dehydrogenase E2 component (dihydrolipoyl transacylase): ATN00_16900.
* (9Z,12Z,15Z)-Octadecatrienoic acid <=> Phosphatidylcholine. Phosphatidylcholine + H2O <=> 1-Acyl-sn-glycero-3-phosphocholine + (9Z,12Z,15Z)-Octadecatrienoic acid (R07859, EC 3.1.1.4). Catalysed by phospholipase A1/A2: ATN00_09915, ATN00_14590, ATN00_14800.
* (9Z,12Z,15Z)-Octadecatrienoic acid <=> Phosphatidylcholine. Phosphatidylcholine + H2O <=> 2-Acyl-sn-glycero-3-phosphocholine + (9Z,12Z,15Z)-Octadecatrienoic acid (R07860, EC 3.1.1.32). Catalysed by phospholipase A1/A2: ATN00_09915, ATN00_14590, ATN00_14800.
* Phenylpyruvate <=> 2-Hydroxyphenylacetate. Phenylpyruvate + Oxygen <=> 2-Hydroxyphenylacetate + CO2 (R01372, EC 1.13.11.27). Catalysed by 4-hydroxyphenylpyruvate dioxygenase: ATN00_04020.
* D-Phenylalanine <=> Phenylpyruvate. D-Phenylalanine + 2-Oxoglutarate <=> Phenylpyruvate + D-Glutamate (R01582, EC 2.6.1.21). Catalysed by D-alanine transaminase: ATN00_06110.
* Phenylacetic acid <=> Phenylacetaldehyde. Phenylacetaldehyde + NAD+ + H2O <=> Phenylacetic acid + NADH + H+ (R02536, EC 1.2.1.39). Catalysed by phenylacetaldehyde dehydrogenase: ATN00_07700.
* Benzene-1,2,4-triol <=> 2-Maleylacetate. Benzene-1,2,4-triol + Oxygen <=> 2-Maleylacetate (R03891, EC 1.13.11.37). Catalysed by hydroxyquinol 1,2-dioxygenase: ATN00_11090.
* Benzene-1,2,4-triol <=> 3-Hydroxy-cis,cis-muconate. Benzene-1,2,4-triol + Oxygen <=> 3-Hydroxy-cis,cis-muconate (R04061, EC 1.13.11.37). Catalysed by hydroxyquinol 1,2-dioxygenase: ATN00_11090.
* L-Phenylalanine <=> L-Tyrosine. Tetrahydrobiopterin + L-Phenylalanine + Oxygen <=> Dihydrobiopterin + L-Tyrosine + H2O (R01795, EC 1.14.16.1). Catalysed by phenylalanine-4-hydroxylase: ATN00_04025.
* 4-Hydroxyphenylacetaldehyde <=> 4-Hydroxyphenylacetate. 4-Hydroxyphenylacetaldehyde + NAD+ + H2O <=> 4-Hydroxyphenylacetate + NADH + H+ (R02695, EC 1.2.1.39). Catalysed by phenylacetaldehyde dehydrogenase: ATN00_07700.
* Mandelonitrile <=> Prunasin. Prunasin + H2O <=> Mandelonitrile + D-Glucose (R02558, EC 3.2.1.21). Catalysed by beta-glucosidase: ATN00_00115.
* Prunasin <=> Amygdalin. Prunasin + D-Glucose <=> Amygdalin + H2O (R02985, EC 3.2.1.21). Catalysed by beta-glucosidase: ATN00_00115.
* Quercetin <=> Isoquercitrin. Isoquercitrin + H2O <=> Quercetin + beta-D-Glucose (R13065, EC 3.2.1.21). Catalysed by beta-glucosidase: ATN00_00115.
* Itaconate <=> Itaconyl-CoA. ATP + Itaconate + CoA <=> ADP + Orthophosphate + Itaconyl-CoA (R02404, EC 6.2.1.5). Catalysed by succinyl-CoA synthetase alpha subunit: ATN00_19020; succinyl-CoA synthetase beta subunit: sucC.
* GTP <=> GMP. GTP + H2O <=> GMP + Diphosphate (R00426, EC 3.6.1.9). Catalysed by nucleoside triphosphate diphosphatase: mazG.
* GTP <=> Guanosine 3'-diphosphate 5'-triphosphate. ATP + GTP <=> AMP + Guanosine 3'-diphosphate 5'-triphosphate (R00429, EC 2.7.6.5). Catalysed by GTP diphosphokinase / guanosine-3',5'-bis(diphosphate) 3'-diphosphatase: ATN00_18490.
* Guanosine 3'-diphosphate 5'-triphosphate <=> Guanosine 3',5'-bis(diphosphate). Guanosine 3'-diphosphate 5'-triphosphate + H2O <=> Guanosine 3',5'-bis(diphosphate) + Orthophosphate (R03409, EC 3.6.1.11, 3.6.1.40). Catalysed by exopolyphosphatase / guanosine-5'-triphosphate,3'-diphosphate pyrophosphatase: ATN00_01570, ATN00_19695.
* Guanosine 3',5'-bis(diphosphate) <=> GDP. Guanosine 3',5'-bis(diphosphate) + H2O <=> GDP + Diphosphate (R00336, EC 3.1.7.2). Catalysed by GTP diphosphokinase / guanosine-3',5'-bis(diphosphate) 3'-diphosphatase: ATN00_18490.
* GDP <=> GTP. GTP + Pyruvate <=> GDP + Phosphoenolpyruvate (R00430, EC 2.7.1.40). Catalysed by pyruvate kinase: ATN00_18270.
* Xanthosine 5'-phosphate <=> Xanthosine. Xanthosine 5'-phosphate + H2O <=> Xanthosine + Orthophosphate (R02719, EC 3.1.3.5). Catalysed by 5'/3'-nucleotidase: ATN00_17025.
* dGTP <=> dGMP. dGTP + H2O <=> dGMP + Diphosphate (R01855, EC 3.6.1.-). Catalysed by XTP/dITP diphosphohydrolase: ATN00_18335.
* dGTP <=> Deoxyguanosine. dGTP + H2O <=> Deoxyguanosine + Triphosphate (R01856, EC 3.1.5.1). Catalysed by dGTPase: ATN00_09490.
* Deoxyguanosine <=> dGMP. dGMP + H2O <=> Deoxyguanosine + Orthophosphate (R01968, EC 3.1.3.5). Catalysed by 5'/3'-nucleotidase: ATN00_17025.
* Dihydrofolate <=> Folate. Dihydrofolate + NAD+ <=> Folate + NADH + H+ (R02235, EC 1.5.1.3). Catalysed by dihydrofolate reductase: ATN00_10895.
* Folate <=> Tetrahydrofolate. Tetrahydrofolate + 2 NAD+ <=> Folate + 2 NADH + 2 H+ (R00937, EC 1.5.1.3). Catalysed by dihydrofolate reductase: ATN00_10895.
* Tetrahydrofolate <=> 10-Formyltetrahydrofolate. 10-Formyltetrahydrofolate + H2O <=> Formate + Tetrahydrofolate (R00944, EC 3.5.1.10). Catalysed by formyltetrahydrofolate deformylase: ATN00_12730.
* Folinic acid <=> 5,10-Methenyltetrahydrofolate. ATP + Folinic acid + H+ <=> ADP + Orthophosphate + 5,10-Methenyltetrahydrofolate (R02301, EC 6.3.3.2). Catalysed by 5-formyltetrahydrofolate cyclo-ligase: ATN00_16870.
* Tetrahydrofolate <=> 10-Formyltetrahydrofolate. L-Methionyl-tRNA + 10-Formyltetrahydrofolate <=> Tetrahydrofolate + N-Formylmethionyl-tRNA (R03940, EC 2.1.2.9). Catalysed by methionyl-tRNA formyltransferase: ATN00_05290, ATN00_08325.
* Tetrahydrofolate <=> 5,10-Methenyltetrahydrofolate. 5'-Phosphoribosylglycinamide + 5,10-Methenyltetrahydrofolate + H2O <=> 5'-Phosphoribosyl-N-formylglycinamide + Tetrahydrofolate (R04326, EC 2.1.2.2). Catalysed by phosphoribosylglycinamide formyltransferase 1: ATN00_19720.
* Folate <=> Tetrahydrofolate. Tetrahydrofolate + 2 NADP+ <=> Folate + 2 NADPH + 2 H+ (R00940, EC 1.5.1.3). Catalysed by dihydrofolate reductase: ATN00_10895.
* Dihydrofolate <=> Folate. Dihydrofolate + NADP+ <=> Folate + NADPH + H+ (R02236, EC 1.5.1.3). Catalysed by dihydrofolate reductase: ATN00_10895.
* Thiosulfate <=> Sulfite. Thiosulfate + Cyanide ion <=> Sulfite + Thiocyanate (R01931, EC 2.8.1.1). Catalysed by thiosulfate/3-mercaptopyruvate sulfurtransferase: sseA.
* AMP <=> Adenine. AMP + H2O <=> Adenine + D-Ribose 5-phosphate (R00182, EC 3.2.2.4). Catalysed by AMP nucleosidase: ATN00_13795.

Name of this pathway: Metabolic pathways - Sphingobium wenxiniae
KEGG pathway sbd01100
